One subsystem of allOutput (diCenzo-GC/S_meliloti_pSymA_swapping), a genome-scale metabolic model of an organism or community that the file does not name: 6 reactions and 20 genes.
The model file names no subsystems; reactions are grouped by the subsystem or pathway that their identifiers have in BiGG, VMH, KEGG or MetaCyc, so a group may be only a fragment of its pathway.

1. ATP:glycerol 3-phosphotransferase, EC 2.7.1.30
   ATP + Glycerol ⇌ ADP + Glycerol-3-phosphate  (cytosol)
   Genes: Annotation_Ak83.CDS.10062

2. Glycerol:NAD+ oxidoreductase, EC 1.1.1.6
   NAD + Glycerol ⇌ NADH + H+ + Glycerone  (cytosol)
   Genes: smc02038 or (smc02038)

3. ATP:glycerone phosphotransferase, EC 2.7.1.29
   ATP + Glycerone ⇌ ADP + Glycerone-phosphate  (cytosol)
   Genes: Annotation_Ak83.CDS.9755 or (Annotation_Ak83.CDS.9350 or Annotation_Ak83.CDS.9348) or (Annotation_Ak83.CDS.9347 or Annotation_Ak83.CDS.9349)

4. Glycerol:NAD+ oxidoreductase, EC 1.1.1.-, 1.1.1.1, 1.1.1.21
   NAD + Glycerol ⇌ NADH + H+ + D-Glyceraldehyde  (cytosol)
   Genes: (smc00105 or smc00680 or smc01816 or smc03929 or smc04270 or Annotation_Ak83.CDS.7927 or smc01582) or ((smc00105 or smc00680 or smc01816 or smc03929 or smc04270 or smc01582))

5. D-Glyceraldehyde:NAD+ oxidoreductase, EC 1.2.1.3
   NAD + H2O + D-Glyceraldehyde → NADH + 2 H+ + Glycerate  (cytosol)
   Genes: (Annotation_Ak83.CDS.8946 or Annotation_Ak83.CDS.7950) or ((Annotation_Ak83.CDS.8088 or Annotation_Ak83.CDS.9067))

6. UDP-sulfoquinovose:diacylglycerol alpha-D-sulfoquinovosyltransferase, EC 2.4.1.-
   1,2-Diacyl-sn-glycerol dioctadec-11-enoyl + UDP-6-sulfoquinovose ⇌ H+ + UDP + SQDG  (cytosol)
   Genes: (smc04081 and smc03963) or (smc04081 and smc03963)

Genes: Annotation_Ak83.CDS.10062, Annotation_Ak83.CDS.9755, Annotation_Ak83.CDS.9350, Annotation_Ak83.CDS.9348, Annotation_Ak83.CDS.9347, Annotation_Ak83.CDS.9349, smc02038, smc00105, smc00680, smc01816, smc03929, smc04270, Annotation_Ak83.CDS.7927, smc01582, Annotation_Ak83.CDS.8946, Annotation_Ak83.CDS.7950, Annotation_Ak83.CDS.8088, Annotation_Ak83.CDS.9067, smc04081, smc03963

Subsystem: Glycerolipid metabolism